Brevundimonas-naejangsanensis (paromita98/RECONSTRUCTION-OF-GENOME-SCALE-METABOLIC-MODEL): ubiquinol-8 biosynthesis (eukaryotic)
Organism: Brevundimonas naejangsanensis
14 reactions and 2 genes.

1. chorismate pyruvate-lyase (4-hydroxybenzoate-forming), EC 4.1.3.40
   Chorismate -> Pyruvate + 4-Hydroxybenzoate  (cytosol)
   KEGG R01302; MetaNetX MNXR96711

2. rxn03894, EC 2.5.1.39
   4-Hydroxybenzoate + all-trans-Hexaprenyl diphosphate -> PPi + H+ + 3-Hexaprenyl-4-hydroxybenzoate  (cytosol)
   KEGG R05616; MetaNetX MNXR100569

3. solanesyl-diphosphate:4-hydroxybenzoate nonaprenyltransferase, EC 2.5.1.39
   4-Hydroxybenzoate + Solanesyl diphosphate -> PPi + H+ + Nonaprenyl-4-hydroxybenzoate  (cytosol)
   KEGG R07273; MetaNetX MNXR110956

4. S-adenosyl-L-methionine:3-hexaprenyl-4,5-dihydroxylate O-methyltransferase, EC 2.1.1.114
   S-Adenosyl-L-methionine + 3-Hexaprenyl-4,5-dihydroxybenzoate <-> H+ + S-Adenosyl-homocysteine + 3-Hexaprenyl-4-hydroxy-5-methoxybenzoate  (cytosol)
   KEGG R04711; MetaNetX MNXR94862

5. S-adenosyl-L-methionine:2-nonaprenyl-3-methyl-5-hydroxy-6-methoxy-1,4-benzoquinone 3-O-methyltransferase, EC 2.1.1.64
   S-Adenosyl-L-methionine + 3-Demethylubiquinone-9 <-> S-Adenosyl-homocysteine + Ubiquinone-9  (cytosol)
   Genes: NZ_CP032707_1_1371001_1370282
   KEGG R07235; MetaNetX MNXR110921

6. 5-demethylubiquinone-8 methyltransferase, EC 2.1.1.64
   S-Adenosyl-L-methionine + 2-Octaprenyl-3-methyl-5-hydroxy-6-methoxy-1,4-benzoquinol <-> H+ + S-Adenosyl-homocysteine + Ubiquinol-8  (cytosol)
   Genes: NZ_CP032707_1_1371001_1370282
   MetaNetX MNXR97527

7. 3-demethylubiquinone-9 3-o-methyltransferase, EC 2.1.1.64
   S-Adenosyl-L-methionine + 2-Octaprenyl-3-methyl-5-hydroxy-6-methoxy-1,4-benzoquinone <-> H+ + S-Adenosyl-homocysteine + Ubiquinone-8  (cytosol)
   Genes: NZ_CP032707_1_1371001_1370282
   KEGG R05614; MetaNetX MNXR109714

8. S-adenosyl-L-methionine:2-hexaprenyl-3-methyl-5-hydroxy-6-methoxy-1,4-benzoquinone 3-O-methyltransferase, EC 2.1.1.114
   S-Adenosyl-L-methionine + 2-Hexaprenyl-3-methyl-5-hydroxy-6-methoxy-1,4-benzoquinone <-> S-Adenosyl-homocysteine + Ubiquinone-6  (cytosol)
   KEGG R02175; MetaNetX MNXR107349

9. S-adenosyl-L-methionine:3-Polyprenyl-4,5-dihydroxylate5-O-methyltransferase, EC 2.1.1.114
   S-Adenosyl-L-methionine + 3-Polyprenyl-4,5-dihydroxybenzoate <-> H+ + S-Adenosyl-homocysteine + 3-Polyprenyl-4-hydroxy-5-methoxybenzoate  (cytosol)

10. R08781, EC 2.1.1.64
   S-Adenosyl-L-methionine + 2-Polyprenyl-3-methyl-5-hydroxy-6-methoxy-1,4-benzoquinone <-> H+ + S-Adenosyl-homocysteine + Q  (cytosol)
   Genes: NZ_CP032707_1_1371001_1370282

11. rxn03391, EC 2.1.1.201
   S-Adenosyl-L-methionine + 2-Hexaprenyl-6-methoxy-1,4-benzoquinone -> H+ + S-Adenosyl-homocysteine + 2-Hexaprenyl-3-methyl-6-methoxy-1,4-benzoquinone  (cytosol)
   Genes: NZ_CP032707_1_789288_788560
   KEGG R04983; MetaNetX MNXR109269

12. rxn03397_c0, EC 2.1.1.201
   S-Adenosyl-L-methionine + 2-Octaprenyl-6-methoxy-1,4-benzoquinone -> H+ + S-Adenosyl-homocysteine + 2-Octaprenyl-3-methyl-6-methoxy-1,4-benzoquinone  (cytosol)
   Genes: NZ_CP032707_1_789288_788560
   KEGG R04990; MetaNetX MNXR105158

13. 2-Octaprenyl-6-methoxy-benzoquinol methylase, EC 2.1.1.201
   S-Adenosyl-L-methionine + 2-Octaprenyl-6-methoxy-1,4-benzoquinol -> H+ + S-Adenosyl-homocysteine + 2-Octaprenyl3-methyl-6-methoxy- 1,4-benzoquinol  (cytosol)
   Genes: NZ_CP032707_1_789288_788560

14. R08774, EC 2.1.1.201
   S-Adenosyl-L-methionine + 2-Polyprenyl-6-methoxy-1,4-benzoquinone -> H+ + S-Adenosyl-homocysteine + 2-Polyprenyl-3-methyl-6-methoxy-1,4-benzoquinone  (cytosol)
   Genes: NZ_CP032707_1_789288_788560

Genes: NZ_CP032707_1_789288_788560, NZ_CP032707_1_1371001_1370282